A KEGG organism pathway
Organism: Pseudomonas fluorescens UK4 (Prokaryotes > Bacteria > other Gammaproteobacteria > Pseudomonas)
Derived from the reference map by orthology, which does not show that the pathway is active here.

[Reaction sequence 1]
(1) Sulfate <=> Adenylyl sulfate. ATP + Sulfate <=> Diphosphate + Adenylyl sulfate (R00529, EC 2.7.7.4). Catalysed by bifunctional enzyme CysN/CysC: HZ99_22925; sulfate adenylyltransferase subunit 2: HZ99_22920.
(2) Adenylyl sulfate => 3'-Phosphoadenylyl sulfate. ATP + Adenylyl sulfate <=> ADP + 3'-Phosphoadenylyl sulfate (R00509, EC 2.7.1.25). Catalysed by bifunctional enzyme CysN/CysC: HZ99_22925.
(3) 3'-Phosphoadenylyl sulfate => Sulfite. Thioredoxin + 3'-Phosphoadenylyl sulfate <=> Thioredoxin disulfide + Sulfite + Adenosine 3',5'-bisphosphate (R02021, EC 1.8.4.8). Catalysed by phosphoadenosine phosphosulfate reductase: HZ99_08695.
(4) Sulfite <=> Hydrogen sulfide. Hydrogen sulfide + 3 NADP+ + 3 H2O <=> Sulfite + 3 NADPH + 3 H+ (R00858, EC 1.8.1.2). Catalysed by sulfite reductase (NADPH) flavoprotein alpha-component: HZ99_12730; sulfite reductase (NADPH) hemoprotein beta-component: HZ99_02475, HZ99_04310.

[Further reactions]
* Thiosulfate => Sulfate. Thiosulfate + 5 H2O + 8 Ferricytochrome c <=> 2 Sulfate + 8 Ferrocytochrome c + 10 H+ (R10151). Catalysed by S-sulfosulfanyl-L-cysteine sulfohydrolase: HZ99_04805.
* 3'-Phosphoadenylyl sulfate => Adenylyl sulfate. 3'-Phosphoadenylyl sulfate + H2O <=> Adenylyl sulfate + Orthophosphate (R00508, EC 3.1.3.7). Catalysed by 3'(2'), 5'-bisphosphate nucleotidase: HZ99_19490.
* Hydrogen sulfide => Polysulfide. n Hydrogen sulfide + n Quinone <=> Polysulfide + n Hydroquinone (R10152, EC 1.8.5.4). Catalysed by sulfide:quinone oxidoreductase: HZ99_01755, HZ99_06290, HZ99_21795.
* Taurine => Sulfite. Taurine + 2-Oxoglutarate + Oxygen <=> Sulfite + Aminoacetaldehyde + Succinate + CO2 (R05320, EC 1.14.11.17). Catalysed by taurine dioxygenase: HZ99_19355.
* Alkanesulfonate => Sulfite. Alkanesulfonate + Reduced FMN + Oxygen <=> Aldehyde + FMN + Sulfite + H2O (R07210, EC 1.14.14.5). Catalysed by FMN reductase: HZ99_16345; alkanesulfonate monooxygenase: HZ99_01960, HZ99_16335, HZ99_27825.
* Methanesulfonic acid => Sulfite. Methanesulfonic acid + Reduced FMN + Oxygen <=> FMN + Sulfite + H2O + Formaldehyde (R10206, EC 1.14.14.34, 1.14.14.5). Catalysed by FMN reductase: HZ99_16345; alkanesulfonate monooxygenase: HZ99_01960, HZ99_16335, HZ99_27825.

[Other genes on the map]
* HZ99_26110: thiosulfate transporter subunit [K02048]
* HZ99_18800: ABC transporter permease [K23163]
* HZ99_18805: sulfate ABC transporter permease [K02046]
* HZ99_18810: sulfate ABC transporter permease [K02047]
* HZ99_18815: sulfate ABC transporter ATP-binding protein [K02045; EC 7.3.2.3]
* tauA (HZ99_16360): taurine ABC transporter substrate-binding protein [K15551]
* tauA (HZ99_19370): taurine ABC transporter substrate-binding protein [K15551]
* HZ99_19360: taurine ABC transporter permease [K15552]
* tauB (HZ99_19365): taurine transporter ATP-binding subunit [K10831; EC 7.6.2.7]
* HZ99_16340: ABC transporter substrate-binding protein [K15553]
* HZ99_18500: nitrate ABC transporter substrate-binding protein [K15553]
* HZ99_18845: nitrate ABC transporter substrate-binding protein [K15553]
* ssuC (HZ99_16330): alkanesulfonate transporter permease subunit [K15554]
* HZ99_18510: ABC transporter permease [K15554]
* HZ99_18840: ABC transporter permease [K15554]
* ssuB (HZ99_16325): aliphatic sulfonates transport ATP-binding subunit [K15555; EC 7.6.2.14]
* HZ99_18505: sulfonate ABC transporter ATP-binding protein [K15555; EC 7.6.2.14]
* HZ99_18835: ABC transporter ATP-binding protein [K15555; EC 7.6.2.14]
* HZ99_02280: cytochrome

Name of this pathway: Sulfur metabolism - Pseudomonas fluorescens UK4
KEGG pathway pfn00920
Class: Metabolism > Energy metabolism

[Modules complete in this genome]
* Cysteine biosynthesis, serine => cysteine (M00021)
* Assimilatory sulfate reduction, sulfate => H2S (M00176)
